Nitrogen metabolism - Corynebacterium ulcerans 05146
KEGG pathway cuz00910
Organism: Corynebacterium ulcerans 05146 (Prokaryotes > Bacteria > Actinomycetota > Corynebacterium)
The steps and any description are KEGG's general ones. This genome's genes are matched to them by orthology.
Only part of this genome's gene assignments is listed here.
Class: Metabolism > Energy metabolism

The biological process of the nitrogen cycle is a complex interplay among different microorganisms catalyzing different reactions, where nitrogen is found in various oxidation states ranging from +5 in nitrate to -3 in ammonia. The core nitrogen cycle involves four reduction pathways and two oxidation pathways. Nitrogen fixation is the process of reducing atmospheric molecular nitrogen to ammonia, a biologically useful reduced form incorporated into amino acids and other vital compounds. The ability of fixing atmospheric nitrogen by the nitrogenase enzyme complex is present in restricted prokaryotes (diazotrophs). The other reduction pathways are assimilatory nitrate reduction and dissimilatory nitrate reduction both for conversion to ammonia, and denitrification. Denitrification is a respiration in which nitrate or nitrite is reduced as a terminal electron acceptor under low oxygen or anoxic conditions, producing gaseous nitrogen compounds (N2, NO and N2O) to the atmosphere. The two oxidation pathways are nitrification and anaerobic ammonium oxidation (anammox). Nitrification is the oxidation of ammonia (NH3) with oxygen into nitrite followed by the oxidation of nitrite into nitrate. The first step is performed by ammonia-oxidizing microorganisms (e.g., Nitrosomonas and Nitrosococcus) and the second step by nitrite-oxidizing microorganisms (e.g., Nitrobacter). Anammox is a biochemical process of oxidizing ammonium (NH4+) into dinitrogen gas (N2) using nitrite as an electron acceptor. It occurs in the anammoxosome, a membrane bound compartment inside the cytoplasm, of anammox bacteria (e.g., Planctomycetes).

Reactions
  Nitrite => Ammonia. Ammonia + 2 H2O + 6 Ferricytochrome c <=> Nitrite + 6 Ferrocytochrome c + 6 H+ (R05712, EC 1.7.2.2). Catalysed by nitrite reductase (cytochrome c-552): nrfA (Cul05146_2040); cytochrome c nitrite reductase small subunit: nrfC (Cul05146_2041).
  Ammonia => L-Glutamine. ATP + L-Glutamate + Ammonia <=> ADP + Orthophosphate + L-Glutamine (R00253, EC 6.3.1.2). Catalysed by glutamine synthetase: glnA1 (Cul05146_1610), glnA2 (Cul05146_1625).
  L-Glutamate <=> Ammonia. L-Glutamate + NADP+ + H2O <=> 2-Oxoglutarate + Ammonia + NADPH + H+ (R00248, EC 1.4.1.4). Catalysed by glutamate dehydrogenase (NADP+): gdh (Cul05146_1499).
  CO2 => HCO3-. HCO3- + H+ <=> CO2 + H2O (R10092, EC 4.2.1.1). Catalysed by carbonic anhydrase: cynT (Cul05146_0672), bca (Cul05146_1954).
  2-Nitropropane => Nitrite. Ethylnitronate + Oxygen + Reduced FMN <=> Acetaldehyde + Nitrite + FMN + H2O (R00025, EC 1.13.12.16). Catalysed by nitronate monooxygenase: yrpB (Cul05146_0802).
